Lreu_draft_1 (Lactobacillus_reuteri_MM41A_GEM): Glycerophospholipid metabolism
Organism: Limosilactobacillus reuteri
6 reactions and 3 genes.
The model file names no subsystems; reactions are grouped by the subsystem or pathway that their identifiers have in BiGG, VMH, KEGG or MetaCyc, so a group may be only a fragment of its pathway.

1. Glycerol 3 phosphate dehydrogenase  NAD (G3PD1ir), EC 1.1.1.8, 1.1.1.94
   Dihydroxyacetone phosphate + H+ + NADH ⇌ Glycerol 3-phosphate + NAD+  (cytosol)
   Genes: MBLCLPDI_00402
   Rhea 11092, 11093; KEGG R00842; MetaNetX MNXR99876

2. Glycerophosphodiester phosphodiesterase (Glycerophosphocholine) (GPDDA1), EC 3.1.4.2, 3.1.4.46
   Sn-Glycero-3-phosphocholine + H2O → Choline + Glycerol 3-phosphate + H+  (cytosol)
   Genes: MBLCLPDI_00070 or LLMG_RS00415_missing
   Rhea 16061, 16062; KEGG R01030; MetaNetX MNXR100410

3. Glycerophosphodiester phosphodiesterase (Glycerophosphoethanolamine) (GPDDA2), EC 3.1.4.2, 3.1.4.46
   Sn-Glycero-3-phosphoethanolamine + H2O → Ethanolamine + Glycerol 3-phosphate + H+  (cytosol)
   Genes: MBLCLPDI_00070 or LLMG_RS00415_missing
   Rhea 29319, 29320; KEGG R01470; MetaNetX MNXR100411

4. Glycerophosphodiester phosphodiesterase (Glycerophosphoserine) (GPDDA3), EC 3.1.4.46
   Glycerophosphoserine + H2O → Glycerol 3-phosphate + H+ + L-Serine  (cytosol)
   Genes: MBLCLPDI_00070 or LLMG_RS00415_missing
   Rhea 29875, 29876; MetaNetX MNXR100412

5. Glycerophosphodiester phosphodiesterase (Glycerophosphoglycerol) (GPDDA4), EC 3.1.4.46
   Glycerophosphoglycerol + H2O → Glycerol 3-phosphate + Glycerol + H+  (cytosol)
   Genes: MBLCLPDI_00070 or LLMG_RS00415_missing
   MetaNetX MNXR100413

6. Glycerophosphodiester phosphodiesterase (Glycerophosphoinositol) (GPDDA5), EC 3.1.4.44
   Sn-Glycero-3-phospho-1-inositol + H2O → Glycerol 3-phosphate + H+ + Myo-Inositol  (cytosol)
   Genes: MBLCLPDI_00070 or LLMG_RS00415_missing
   Rhea 16501, 16502; KEGG R01193; MetaNetX MNXR100414

Genes: MBLCLPDI_00402, MBLCLPDI_00070, LLMG_RS00415_missing